One subsystem of Path2Models BMID000000142243, a genome-scale metabolic model of Desulfitobacterium dichloroeliminans (strain LMG P-21439 / DCA1): 1 reaction and 2 genes.
The model assigns no subsystems; reactions are grouped by the KEGG pathway of their KEGG reaction, so a group may be only a fragment of its pathway. Arrows are two-way because the pipeline did not curate directions.

- 2-Hydroxy-5-methyl-cis,cis-muconate <=> 5-methyl-2-oxo-3-hexene-1,6-dioate in the intracellular. 2-Hydroxy-5-methyl-cis,cis-muconate 2-Oxo-5-methyl-cis-muconate isomerase (EC 5.3.2.-), encoded by Desdi_1053 or Desdi_2130.

Genes: Desdi_1053, Desdi_2130

Subsystem: Xylene degradation